Ubiquinone and other terpenoid-quinone biosynthesis in Streptococcus pyogenes MGAS8232
Subsystem of AGORA2 Streptococcus pyogenes MGAS8232, a genome-scale metabolic model of Streptococcus pyogenes MGAS8232, version 2.01. It holds 13 reactions.

1. Chorismate pyruvate lyase (CHRPL), EC 4.1.3.40
   chorismate → 4-hydroxybenzoate + Pyruvate  (cytosol)

2. Hydroxybenzoate octaprenyltransferase (HBZOPT), EC 2.5.1.39
   4-hydroxybenzoate + all-trans-Octaprenyl diphosphate → 3-Octaprenyl-4-hydroxybenzoate + Diphosphate  (cytosol)

3. Octaprenyl-hydroxybenzoate decarboxylase (OPHBDC), EC 4.1.1.-
   3-Octaprenyl-4-hydroxybenzoate + H+ → 2-Octaprenylphenol + CO2  (cytosol)

4. 2-Octaprenylphenol hydroxylase (anaerobic) (OPHHX3)
   2-Octaprenylphenol + 2 ATP + 3 H2O + NAD+ → 2-Octaprenyl-6-hydroxyphenol + 2 ADP + 3 H+ + NADH + 2 phosphate  (cytosol)

5. 2-octaprenyl-6-hydroxyphenol methylase (OHPHM), EC 2.1.1.222, 2.1.1.64
   2-Octaprenyl-6-hydroxyphenol + S-Adenosyl-L-methionine → 2-Octaprenyl-6-methoxyphenol + S-Adenosyl-L-homocysteine + H+  (cytosol)

6. 2-octaprenyl-6-methoxyphenol hydroxylase (anaerobic) (OMPHHX3), EC 1.14.13.-
   2-Octaprenyl-6-methoxyphenol + 2 ATP + 3 H2O + NAD+ → 2-Octaprenyl-6-methoxy-1,4-benzoquinol + 2 ADP + 3 H+ + NADH + 2 phosphate  (cytosol)

7. 2-Octaprenyl-6-methoxy-benzoquinol methylase (OMBZLM), EC 2.1.1.201
   2-Octaprenyl-6-methoxy-1,4-benzoquinol + S-Adenosyl-L-methionine → 2-Octaprenyl-3-methyl-6-methoxy- 1,4-benzoquinol + S-Adenosyl-L-homocysteine + H+  (cytosol)

8. 2-Octaprenyl-3-methyl-6-methoxy-1,4-benzoquinol hydroxylase (anaerobic) (OMMBLHX3), EC 1.14.13.-
   2-Octaprenyl-3-methyl-6-methoxy- 1,4-benzoquinol + 2 ATP + 3 H2O + NAD+ → 2-Octaprenyl-3-methyl-5-hydroxy-6-methoxy-1,4-benzoquinol + 2 ADP + 3 H+ + NADH + 2 phosphate  (cytosol)

9. 3-Dimethylubiquinonol 3-methyltransferase (DMQMT), EC 2.1.1.64
   2-Octaprenyl-3-methyl-5-hydroxy-6-methoxy-1,4-benzoquinol + S-Adenosyl-L-methionine → S-Adenosyl-L-homocysteine + H+ + Ubiquinol-8  (cytosol)

10. S-adenosylmethione:2-demthylmenaquinone methyltransferase (menaquinone 7), reversed (AMMQT7rev), EC 2.1.1.163
   S-Adenosyl-L-homocysteine + H+ + Menaquinone 7 → 2-Demethylmenaquinone 7 + S-Adenosyl-L-methionine  (cytosol)

11. 1,4-dihydroxy-2-naphthoate polyprenyltransferase (DHNAOT7), EC 2.5.1.74
   2-Demethylmenaquinone 7 + CO2 + NADH + Diphosphate → 1,4-Dihydroxy-2-naphthoate + all-trans-Heptaprenyl diphosphate + NAD+  (cytosol)

12. 1,4-dihydroxy-2-naphthoate octaprenyltransferase (DHNAOT4), EC 2.5.1.74
   1,4-Dihydroxy-2-naphthoate + H+ + all-trans-Octaprenyl diphosphate → 2-Demethylmenaquinol 8 + CO2 + Diphosphate  (cytosol)

13. S-adenosylmethione:2-demthylmenaquinone methyltransferase (menaquinone 8) (AMMQT8)
   2-Demethylmenaquinone 8 + S-Adenosyl-L-methionine → S-Adenosyl-L-homocysteine + H+ + Menaquinone 8  (cytosol)